Mada106 (Talon-Jost/SynCom): Exchange and demand reactions
Organism: an organism or community that the file does not name
181 reactions.

Boundary reactions, extracellular space, both ways: Phosphate; D-Glucose; Zn2+; Sulfate; Co2+; fe3; H+; Na+; NH3; Ca2+; Cd2+; Cu2+; Fe2+; K+; Cl-; Hg2+; Mg; H2O; CO2; O2; Mn2+.
Boundary reactions, extracellular space, leaves the system: L-Glutamate; Heme; L-Lysine; L-Aspartate; L-Arginine; L-Glutamine; Ornithine; Choline; D-Ribose; L-Leucine; Galactose; Putrescine; L-Histidine; L-Proline; Xylose; L-Valine; L-Threonine; Maltose; Nitrate; L-Arabinose; Ni2+; Spermidine; H2S2O3; L-Isoleucine; Carnitine; BET; crotonobetaine; Uracil; Cytidine; Uridine; Guanosine; Citrate; L-Alanine; L-Methionine; L-Cysteine; L-Tyrosine; L-Phenylalanine; L-Serine; Pyruvate; Glycolate; Acetate; D-Alanine; Arsenite; L-Asparagine; Formate; D-Fructose; GABA; GLUM; GLCN; Glycine; L-Inositol; LACT; L-Lactate; Amylotriose; D-Mannose; Molybdate; Nitrite; Propionate; PPi; Puromycin; L-Rhamnose; D-Serine; L-Tryptophan; D-Galacturonate; Xanthosine; Butyrate; L-Fucose; Deoxyguanosine; D-Lactate; Deoxyuridine; Decanoate; ddca; Myristic acid; tetradecenoate; Palmitate; hexadecenoate; ocdca; octadecenoate; Hexanoate; octanoate; Maltotetraose; TRHL; Sucrose; Succinate; Pb; 4-Hydroxyphenylacetate; D-Arabinose; CoA; Maltoheptaose; Maltodextrin; Nicotinamide; Benzoate; Glycerol; Xylitol; D-Mannitol; CELB; Cytochrome c3+; Ubiquinol-8; Cytochrome c2+; Ubiquinone-8; mql7; Menaquinone 7; methymenaquinol 7; methylmenaquinone 7; Stachyose; Oxalate; beta-Lactose; Lacto-N-biose; Maltotridecaose-e0; Maltooctaose-e0; Maltohexaose-e0; Maltoundecaose-e0; starch (n=27, 3xalpha1-6, 23xalpha1-4)-e0; starch (n=19, 3xalpha1-6, 15xalpha1-4)-e0; Cellotetraose; Cellulose-e0; Xylan-b-1-4-e0; Glycogen; 5-Methylthio-D-ribose; Urea; (R)-1,2-Propanediol; 1,2-Propanediol; Acetaldehyde; HCN; DMSO; Methyl sulfide; Ethanol; Formaldehyde; D-Glyceraldehyde; H2O2; H2S; H2; indol; Nitrous oxide; NO; Propanal; (CH3)3NO; MTTL; Methane; CO; Methanol; N2; hn; n-Butanol; Acetone; 1,3-Propanediol; Sorbitol; Fumarate; Inosine; Neu5Ac.
Boundary reactions, extracellular space, leaves the system: NAD; NADP; S-Adenosyl-L-methionine; L-Malate; Adenosine; Cytosine; L-Idonate; PAN.
Boundary reactions, cytosol, leaves the system: p-Cresol; Biomass.